A KEGG organism pathway
Organism: Microbacterium sp. BH-3-3-3 (Prokaryotes > Bacteria > Actinomycetota > Microbacterium)
The steps and any description are KEGG's general ones. This genome's genes are matched to them by orthology.

Reactions:
- 3-Cyano-L-alanine => gamma-Glutamyl-beta-cyanoalanine. 3-Cyano-L-alanine + L-Glutamate <=> gamma-Glutamyl-beta-cyanoalanine + H2O (R03970, EC 2.3.2.2). Catalysed by gamma-glutamyltranspeptidase / glutathione hydrolase: BJP65_15490.
- 3-Aminopropiononitrile => gamma-Glutamyl-beta-aminopropiononitrile. 3-Aminopropiononitrile + L-Glutamate <=> gamma-Glutamyl-beta-aminopropiononitrile + H2O (R03971, EC 2.3.2.2). Catalysed by gamma-glutamyltranspeptidase / glutathione hydrolase: BJP65_15490.
- Dhurrin => (S)-4-Hydroxymandelonitrile. Dhurrin + H2O <=> (S)-4-Hydroxymandelonitrile + beta-D-Glucose (R10035, EC 3.2.1.21). Catalysed by beta-glucosidase: BJP65_11345, BJP65_11350, BJP65_08675; beta-glucosidase: BJP65_07565.
- Glycine <=> L-Serine. 5,10-Methylenetetrahydrofolate + Glycine + H2O <=> Tetrahydrofolate + L-Serine (R00945, EC 2.1.2.1). Catalysed by glycine hydroxymethyltransferase: BJP65_05220.
- Prunasin => Mandelonitrile. Prunasin + H2O <=> Mandelonitrile + D-Glucose (R02558, EC 3.2.1.21). Catalysed by beta-glucosidase: BJP65_11345, BJP65_11350, BJP65_08675; beta-glucosidase: BJP65_07565.
- Amygdalin => Prunasin. Prunasin + D-Glucose <=> Amygdalin + H2O (R02985, EC 3.2.1.21). Catalysed by beta-glucosidase: BJP65_11345, BJP65_11350, BJP65_08675; beta-glucosidase: BJP65_07565.
- Lotaustralin => (2R)-2-Hydroxy-2-methylbutanenitrile. Lotaustralin + H2O <=> (2R)-2-Hydroxy-2-methylbutanenitrile + beta-D-Glucose (R10039, EC 3.2.1.21). Catalysed by beta-glucosidase: BJP65_11345, BJP65_11350, BJP65_08675; beta-glucosidase: BJP65_07565.
- Linamarin => Acetone cyanohydrin. Linamarin + H2O <=> Acetone cyanohydrin + beta-D-Glucose (R10040, EC 3.2.1.21). Catalysed by beta-glucosidase: BJP65_11345, BJP65_11350, BJP65_08675; beta-glucosidase: BJP65_07565.

This pathway is Cyanoamino acid metabolism - Microbacterium sp. BH-3-3-3.
KEGG pathway mih00460
Class: Metabolism > Metabolism of other amino acids
